One subsystem of AGORA2 Escherichia coli P0299438 5, a genome-scale metabolic model of Escherichia coli P0299438 5, version 2.01: 8 reactions and 10 genes.

reaction | equation | compartment | EC | gene rule | PMID
Adenosine phosphosulfate reductase (Menaquinol) | Menaquinol 8 + Phosphoadenosine phosphosulfate → 2 H+ + Menaquinone 8 + adenosine 3,5-bismonophosphate(4-) + Sulfite | cytosol | 1.8.4.8 | 1116040.3.2951_12.peg | -
sulfite reductase (NADPH2) | 5 H+ + 3 NADPH + Sulfite → 3 H2O + Hydrogen sulfide + 3 NADP+ | cytosol | 1.8.1.2 | 1116040.3.2952_14.peg or 1116040.3.2953_15.peg | -
Thiosulfate Sulfurtransferase | hydrogen cyanide + thiosulfate(2-) ⇌ H+ + Sulfite + thiocyanate | cytosol | 2.8.1.1 | ECP02994385_RS19280 | -
Sulfate adenyltransferase | ATP + GTP + H2O + sulfate → 5-adenylyl sulfate(2-) + GDP + phosphate + Diphosphate | cytosol | 2.7.7.4 | ECP02994385_RS15115 and ECP02994385_RS15110 | -
Taurine dioxygenase | 2-Oxoglutarate + O2 + Taurine → Aminoacetaldehyde + CO2 + H+ + Sulfite + Succinate | cytosol | 1.14.11.17 | ECP02994385_RS01990 | -
FMN-dependent monooxygenase taurine | Reduced FMN + O2 + Taurine → Aminoacetaldehyde + FMN + H2O + H+ + Sulfite | cytosol | - | ECP02994385_RS05295 | -
AMP,sulfite:thioredoxin-disulfide oxidoreductase(adenosine-5-phosphosulfate-forming) | H2O + Phosphoadenosine phosphosulfate + Reduced thioredoxin → AMP + 2 H+ + phosphate + Sulfite + Oxidized thioredoxin | cytosol | 1.8.4.10 | unknown gene and ECP02994385_RS15170 | -
Thioredoxin reductase (EC 1.8.1.9) | H+ + NADPH + Oxidized thioredoxin ⇌ NADP+ + Reduced thioredoxin | cytosol | 1.8.1.9 | ECP02994385_RS05050 | -

Subsystem: Sulfur metabolism